One subsystem of Escherichia coli str. K-12 substr. MG1655 merged with RP_model_1_1 (brsynth/rptools), a genome-scale metabolic model of Escherichia coli K-12: 7 reactions and 10 genes.
The model file names no subsystems; reactions are grouped by the subsystem or pathway that their identifiers have in BiGG, VMH, KEGG or MetaCyc, so a group may be only a fragment of its pathway.

1. R29CE564, EC 1.1.1.299, 1.1.1.37
   H(+) + NADH + oxaloacetate ⇌ NAD(+) + (S)-malate  (cytoplasm)
   Genes: MDH_ECOLI

2. R65B6F499, EC 1.5.1.12
   1-pyrroline-5-carboxylate + 2 H2O + NAD(+) → H(+) + NADH + L-glutamate  (cytoplasm)
   Genes: PUTA_ECOLI

3. RED78552D, EC 4.2.1.2
   H2O + fumarate ⇌ (S)-malate  (cytoplasm)
   Genes: FUMA_ECOLI or FUMB_ECOLI or FUMC_ECOLI

4. RA3DDFF9E, EC 6.2.1.5
   CoA + succinate + ATP ⇌ ADP + phosphate + succinyl-CoA  (cytoplasm)
   Genes: SUCC_ECOLI and SUCD_ECOLI

5. RFA5C4F15, EC 2.3.3.1, 2.3.3.16, 2.3.3.3
   H2O + acetyl-CoA + oxaloacetate → H(+) + CoA + citrate  (cytoplasm)
   Genes: CISY_ECOLI

6. RCB2584A5, EC 4.2.1.3
   citrate ⇌ H2O + cis-aconitate  (cytoplasm)
   Genes: ACNA_ECOLI or ACNB_ECOLI

7. R79C39036, EC 4.2.1.3
   H2O + cis-aconitate ⇌ isocitrate  (cytoplasm)
   Genes: ACNA_ECOLI or ACNB_ECOLI

Genes: MDH_ECOLI, PUTA_ECOLI, ACNA_ECOLI, ACNB_ECOLI, SUCC_ECOLI, SUCD_ECOLI, FUMA_ECOLI, FUMB_ECOLI, FUMC_ECOLI, CISY_ECOLI

Subsystem: seed:TCA Cycle/Oxaloacetate to Succinate